Pathway: Nucleotide metabolism - Riemerella anatipestifer RA-CH-1
KEGG pathway rag01232
Organism: Riemerella anatipestifer RA-CH-1 (Prokaryotes > Bacteria > Bacteroidota > Riemerella)
Projected from a reference pathway through KEGG orthologs, so not all of it need apply to this organism.
Class: Pathway map

## Deoxyribonucleotide biosynthesis, ADP/GDP/CDP/UDP => dATP/dGTP/dCTP/dUTP (module M00053, complete in this genome)
1) ADP => dADP. dADP + Thioredoxin disulfide + H2O <=> Thioredoxin + ADP (R02017, EC 1.17.4.1). Catalysed by ribonucleoside-diphosphate reductase alpha chain: B739_1056; ribonucleoside-diphosphate reductase beta chain: B739_1055.
2) dADP <=> dATP. ATP + dADP <=> ADP + dATP (R01137, EC 2.7.4.6). Catalysed by nucleoside-diphosphate kinase: B739_0154.
3) New starting compound: GDP => dGDP. dGDP + Thioredoxin disulfide + H2O <=> GDP + Thioredoxin (R02019, EC 1.17.4.1). Catalysed by ribonucleoside-diphosphate reductase alpha chain: B739_1056; ribonucleoside-diphosphate reductase beta chain: B739_1055.
4) dGDP <=> dGTP. ATP + dGDP <=> ADP + dGTP (R01857, EC 2.7.4.6). Catalysed by nucleoside-diphosphate kinase: B739_0154.
5) New starting compound: CDP => dCDP. dCDP + Thioredoxin disulfide + H2O <=> Thioredoxin + CDP (R02024, EC 1.17.4.1). Catalysed by ribonucleoside-diphosphate reductase alpha chain: B739_1056; ribonucleoside-diphosphate reductase beta chain: B739_1055.
6) dCDP <=> dCTP. ATP + dCDP <=> ADP + dCTP (R02326, EC 2.7.4.6). Catalysed by nucleoside-diphosphate kinase: B739_0154.
7) New starting compound: UDP <=> dUDP. dUDP + Thioredoxin disulfide + H2O <=> Thioredoxin + UDP (R02018, EC 1.17.4.1). Catalysed by ribonucleoside-diphosphate reductase alpha chain: B739_1056; ribonucleoside-diphosphate reductase beta chain: B739_1055.
8) dUDP <=> dUTP. ATP + dUDP <=> ADP + dUTP (R02331, EC 2.7.4.6). Catalysed by nucleoside-diphosphate kinase: B739_0154.

## Guanine ribonucleotide biosynthesis, IMP => GDP,GTP (module M00050, complete in this genome)
1) IMP => Xanthosine 5'-phosphate. IMP + NAD+ + H2O <=> Xanthosine 5'-phosphate + NADH + H+ (R01130, EC 1.1.1.205). Catalysed by IMP dehydrogenase: B739_0397.
2) Xanthosine 5'-phosphate => GMP. ATP + Xanthosine 5'-phosphate + Ammonia <=> AMP + Diphosphate + GMP (R01230, EC 6.3.5.2). Catalysed by GMP synthase (glutamine-hydrolysing): B739_1928. Alternatively: ATP + Xanthosine 5'-phosphate + L-Glutamine + H2O <=> AMP + Diphosphate + GMP + L-Glutamate (R01231, EC 6.3.5.2). Catalysed by GMP synthase (glutamine-hydrolysing): B739_1928.
3) GMP <=> GDP. ATP + GMP <=> ADP + GDP (R00332, EC 2.7.4.8). Catalysed by guanylate kinase: B739_0343.
4) GDP <=> GTP. ATP + GDP <=> ADP + GTP (R00330, EC 2.7.4.6). Catalysed by nucleoside-diphosphate kinase: B739_0154.

## Pyrimidine ribonucleotide biosynthesis, UMP => UDP/UTP,CDP/CTP (module M00052, complete in this genome)
1) UMP <=> UDP. ATP + UMP <=> ADP + UDP (R00158, EC 2.7.4.22). Catalysed by uridylate kinase: B739_2124.
2) UDP <=> UTP. ATP + UDP <=> ADP + UTP (R00156, EC 2.7.4.6). Catalysed by nucleoside-diphosphate kinase: B739_0154.
3) UTP => CTP. ATP + UTP + Ammonia <=> ADP + Orthophosphate + CTP (R00571, EC 6.3.4.2). Catalysed by CTP synthase: B739_1101. Alternatively: ATP + UTP + L-Glutamine + H2O <=> ADP + Orthophosphate + CTP + L-Glutamate (R00573, EC 6.3.4.2). Catalysed by CTP synthase: B739_1101.
4) CTP <=> CDP. ATP + CDP <=> ADP + CTP (R00570, EC 2.7.4.6). Catalysed by nucleoside-diphosphate kinase: B739_0154.

## Adenine ribonucleotide biosynthesis, IMP => ADP,ATP (module M00049, complete in this genome)
1) IMP => N6-(1,2-Dicarboxyethyl)-AMP. GTP + IMP + L-Aspartate <=> GDP + Orthophosphate + N6-(1,2-Dicarboxyethyl)-AMP (R01135, EC 6.3.4.4). Catalysed by adenylosuccinate synthase: B739_1833.
2) N6-(1,2-Dicarboxyethyl)-AMP => AMP. N6-(1,2-Dicarboxyethyl)-AMP <=> Fumarate + AMP (R01083, EC 4.3.2.2). Catalysed by adenylosuccinate lyase: B739_1633.
3) AMP <=> ADP. ATP + AMP <=> 2 ADP (R00127, EC 2.7.4.3). Catalysed by adenylate kinase: B739_2049.
4) ADP <=> ATP. ATP + NDP <=> ADP + Nucleoside triphosphate (R00331, EC 2.7.4.6). Catalysed by nucleoside-diphosphate kinase: B739_0154.

## Pyrimidine deoxyribonucleotide biosynthesis, UDP => dTTP (module M00938, partly present)
1) UDP <=> dUDP. Reaction R02018 (B739_1056, B739_1055), as in step 7 of module M00053.
2) dUDP <=> dUTP. Reaction R02331 (B739_0154), as in step 8 of module M00053.
3) dUTP => dUMP. Reaction R02100. No gene is listed for this step.
4) dUMP => dTMP. dUMP + 5,10-Methylenetetrahydrofolate <=> Dihydrofolate + dTMP (R02101, EC 2.1.1.45). Catalysed by thymidylate synthase: B739_1329.
5) dTMP => dTDP. Reaction R02094. No gene is listed for this step.
6) dTDP <=> dTTP. ATP + dTDP <=> ADP + dTTP (R02093, EC 2.7.4.6). Catalysed by nucleoside-diphosphate kinase: B739_0154.

## Guanine ribonucleotide degradation, GMP => Urate (module M00959, partly present)
1) GMP => Guanosine. GMP + H2O <=> Guanosine + Orthophosphate (R01227, EC 3.1.3.5). Catalysed by 5'-nucleotidase: B739_1595; 5'/3'-nucleotidase: B739_0702; 5'-nucleotidase / UDP-sugar diphosphatase: B739_1594.
2) Guanosine <=> Guanine. Guanosine + Orthophosphate <=> Guanine + alpha-D-Ribose 1-phosphate (R02147, EC 2.4.2.1). Catalysed by purine-nucleoside phosphorylase: B739_1220.
3) Guanine => Xanthine. Reaction R01676. No gene is listed for this step.
4) Xanthine => Urate. Reaction R02103 or R02107. No gene is listed for this step.

## Further reactions
* IMP => Inosine. IMP + H2O <=> Inosine + Orthophosphate (R01126, EC 3.1.3.5). Catalysed by 5'-nucleotidase: B739_1595; 5'/3'-nucleotidase: B739_0702; 5'-nucleotidase / UDP-sugar diphosphatase: B739_1594.
* AMP => Adenosine. AMP + H2O <=> Adenosine + Orthophosphate (R00183, EC 3.1.3.5). Catalysed by 5'-nucleotidase: B739_1595; 5'/3'-nucleotidase: B739_0702; 5'-nucleotidase / UDP-sugar diphosphatase: B739_1594.
* Inosine <=> Hypoxanthine. Inosine + Orthophosphate <=> Hypoxanthine + alpha-D-Ribose 1-phosphate (R01863, EC 2.4.2.1). Catalysed by purine-nucleoside phosphorylase: B739_1220.
* Adenine <=> AMP. AMP + Diphosphate <=> Adenine + 5-Phospho-alpha-D-ribose 1-diphosphate (R00190, EC 2.4.2.7). Catalysed by adenine phosphoribosyltransferase: B739_0676.
* Adenine => Hypoxanthine. Adenine + H2O <=> Hypoxanthine + Ammonia (R01244, EC 3.5.4.2). Catalysed by adenine deaminase: B739_0795.
* Hypoxanthine => IMP. IMP + Diphosphate <=> Hypoxanthine + 5-Phospho-alpha-D-ribose 1-diphosphate (R01132, EC 2.4.2.8). Catalysed by hypoxanthine phosphoribosyltransferase: B739_2050.
* dGTP => Deoxyguanosine. dGTP + H2O <=> Deoxyguanosine + Triphosphate (R01856, EC 3.1.5.1). Catalysed by dGTPase: B739_1917.
* dGMP => Deoxyguanosine. dGMP + H2O <=> Deoxyguanosine + Orthophosphate (R01968, EC 3.1.3.5). Catalysed by 5'-nucleotidase: B739_1595; 5'/3'-nucleotidase: B739_0702; 5'-nucleotidase / UDP-sugar diphosphatase: B739_1594.
* Deoxyguanosine <=> Guanine. Deoxyguanosine + Orthophosphate <=> Guanine + 2-Deoxy-D-ribose 1-phosphate (R01969, EC 2.4.2.1). Catalysed by purine-nucleoside phosphorylase: B739_1220.
* Guanine => GMP. GMP + Diphosphate <=> Guanine + 5-Phospho-alpha-D-ribose 1-diphosphate (R01229, EC 2.4.2.8). Catalysed by hypoxanthine phosphoribosyltransferase: B739_2050.
* dGMP <=> dGDP. ATP + dGMP <=> ADP + dGDP (R02090, EC 2.7.4.8). Catalysed by guanylate kinase: B739_0343.
* Uracil => UMP. UMP + Diphosphate <=> Uracil + 5-Phospho-alpha-D-ribose 1-diphosphate (R00966, EC 2.4.2.9). Catalysed by uracil phosphoribosyltransferase: B739_0346.
* UMP => Uridine. UMP + H2O <=> Uridine + Orthophosphate (R00963, EC 3.1.3.5). Catalysed by 5'-nucleotidase: B739_1595; 5'/3'-nucleotidase: B739_0702; 5'-nucleotidase / UDP-sugar diphosphatase: B739_1594.
* Uridine => UMP. ATP + Uridine <=> ADP + UMP (R00964, EC 2.7.1.48). Catalysed by uridine kinase: B739_1828.
* Uridine => UMP. GTP + Uridine <=> GDP + UMP (R00968, EC 2.7.1.48). Catalysed by uridine kinase: B739_1828.
* Uridine <=> Uracil. Uridine + Orthophosphate <=> Uracil + alpha-D-Ribose 1-phosphate (R01876, EC 2.4.2.3). Catalysed by uridine phosphorylase: B739_1870.
* CMP => Cytidine. CMP + H2O <=> Cytidine + Orthophosphate (R00511, EC 3.1.3.5). Catalysed by 5'-nucleotidase: B739_1595; 5'/3'-nucleotidase: B739_0702; 5'-nucleotidase / UDP-sugar diphosphatase: B739_1594.
* Cytidine => CMP. ATP + Cytidine <=> ADP + CMP (R00513, EC 2.7.1.48). Catalysed by uridine kinase: B739_1828.
* CMP <=> CDP. ATP + CMP <=> ADP + CDP (R00512, EC 2.7.4.25). Catalysed by CMP/dCMP kinase: B739_1487.
* Cytidine => CMP. GTP + Cytidine <=> GDP + CMP (R00517, EC 2.7.1.48). Catalysed by uridine kinase: B739_1828.
* Cytidine => Uridine. Cytidine + H2O <=> Uridine + Ammonia (R01878, EC 3.5.4.5). Catalysed by cytidine deaminase: B739_1738.
* dCMP => dUMP. dCMP + H2O <=> dUMP + Ammonia (R01663, EC 3.5.4.12). Catalysed by dCMP deaminase: B739_0453.
* dUMP => Deoxyuridine. dUMP + H2O <=> Deoxyuridine + Orthophosphate (R02102, EC 3.1.3.5). Catalysed by 5'-nucleotidase: B739_1595; 5'/3'-nucleotidase: B739_0702; 5'-nucleotidase / UDP-sugar diphosphatase: B739_1594.
* Deoxyuridine => dUMP. ATP + Deoxyuridine <=> ADP + dUMP (R02099, EC 2.7.1.21). Catalysed by thymidine kinase: B739_0720.
* dCMP => Deoxycytidine. dCMP + H2O <=> Deoxycytidine + Orthophosphate (R01664, EC 3.1.3.5). Catalysed by 5'-nucleotidase: B739_1595; 5'/3'-nucleotidase: B739_0702; 5'-nucleotidase / UDP-sugar diphosphatase: B739_1594.
* Deoxycytidine => dCMP. ATP + Deoxycytidine <=> ADP + dCMP (R01666, EC 2.7.1.74). Catalysed by deoxyadenosine/deoxycytidine kinase: B739_1939.
* dCMP <=> dCDP. ATP + dCMP <=> ADP + dCDP (R01665, EC 2.7.4.25). Catalysed by CMP/dCMP kinase: B739_1487.
* Deoxycytidine => Deoxyuridine. Deoxycytidine + H2O <=> Deoxyuridine + Ammonia (R02485, EC 3.5.4.5). Catalysed by cytidine deaminase: B739_1738.
* dTMP => Thymidine. dTMP + H2O <=> Thymidine + Orthophosphate (R01569, EC 3.1.3.5). Catalysed by 5'-nucleotidase: B739_1595; 5'/3'-nucleotidase: B739_0702; 5'-nucleotidase / UDP-sugar diphosphatase: B739_1594.
* Thymidine => dTMP. ATP + Thymidine <=> ADP + dTMP (R01567, EC 2.7.1.21). Catalysed by thymidine kinase: B739_0720.
* dTTP => dTMP. dTTP + H2O <=> dTMP + Diphosphate (R11323, EC 3.6.1.-). Catalysed by nucleoside triphosphate pyrophosphatase: B739_0963.
* Adenosine <=> Adenine. Adenosine + Orthophosphate <=> Adenine + alpha-D-Ribose 1-phosphate (R01561, EC 2.4.2.1). Catalysed by purine-nucleoside phosphorylase: B739_1220.
* Xanthine => Xanthosine 5'-phosphate. Xanthosine 5'-phosphate + Diphosphate <=> Xanthine + 5-Phospho-alpha-D-ribose 1-diphosphate (R02142, EC 2.4.2.8). Catalysed by hypoxanthine phosphoribosyltransferase: B739_2050.
* Xanthosine 5'-phosphate => Xanthosine. Xanthosine 5'-phosphate + H2O <=> Xanthosine + Orthophosphate (R02719, EC 3.1.3.5). Catalysed by 5'-nucleotidase: B739_1595; 5'/3'-nucleotidase: B739_0702; 5'-nucleotidase / UDP-sugar diphosphatase: B739_1594.
* Xanthosine <=> Xanthine. Xanthosine + Orthophosphate <=> Xanthine + alpha-D-Ribose 1-phosphate (R02297, EC 2.4.2.1). Catalysed by purine-nucleoside phosphorylase: B739_1220.
* UTP => UMP. UTP + H2O <=> UMP + Diphosphate (R00662, EC 3.6.1.-). Catalysed by nucleoside triphosphate pyrophosphatase: B739_0963.
* CTP => CMP. CTP + H2O <=> CMP + Diphosphate (R00515, EC 3.6.1.-). Catalysed by nucleoside triphosphate pyrophosphatase: B739_0963.
* XTP => Xanthosine 5'-phosphate. XTP + H2O <=> Xanthosine 5'-phosphate + Diphosphate (R02720, EC 3.6.1.66). Catalysed by XTP/dITP diphosphohydrolase: B739_2053.
* dIDP <=> dITP. ATP + dIDP <=> ADP + dITP (R03530, EC 2.7.4.6). Catalysed by nucleoside-diphosphate kinase: B739_0154.
* dITP => 2'-Deoxyinosine 5'-phosphate. dITP + H2O <=> 2'-Deoxyinosine 5'-phosphate + Diphosphate (R03531, EC 3.6.1.66). Catalysed by XTP/dITP diphosphohydrolase: B739_2053.
* 2'-Deoxyinosine 5'-phosphate => Deoxyinosine. 2'-Deoxyinosine 5'-phosphate + H2O <=> Deoxyinosine + Orthophosphate (R12958, EC 3.1.3.5). Catalysed by 5'-nucleotidase: B739_1595; 5'/3'-nucleotidase: B739_0702; 5'-nucleotidase / UDP-sugar diphosphatase: B739_1594.
* Deoxyinosine <=> Hypoxanthine. Deoxyinosine + Orthophosphate <=> Hypoxanthine + 2-Deoxy-D-ribose 1-phosphate (R02748, EC 2.4.2.1). Catalysed by purine-nucleoside phosphorylase: B739_1220.
* IDP <=> ITP. ATP + IDP <=> ADP + ITP (R00722, EC 2.7.4.6). Catalysed by nucleoside-diphosphate kinase: B739_0154.
* dAMP <=> dADP. ATP + dAMP <=> ADP + dADP (R01547, EC 2.7.4.3). Catalysed by adenylate kinase: B739_2049.
* dAMP => Deoxyadenosine. dAMP + H2O <=> Deoxyadenosine + Orthophosphate (R02088, EC 3.1.3.5). Catalysed by 5'-nucleotidase: B739_1595; 5'/3'-nucleotidase: B739_0702; 5'-nucleotidase / UDP-sugar diphosphatase: B739_1594.
* Deoxyadenosine => dAMP. ATP + Deoxyadenosine <=> ADP + dAMP (R02089, EC 2.7.1.76). Catalysed by deoxyadenosine/deoxycytidine kinase: B739_1939.
* Deoxyadenosine <=> Adenine. Deoxyadenosine + Orthophosphate <=> Adenine + 2-Deoxy-D-ribose 1-phosphate (R02557, EC 2.4.2.1). Catalysed by purine-nucleoside phosphorylase: B739_1220.

## Modules complete in this genome
* Adenine ribonucleotide biosynthesis, IMP => ADP,ATP (M00049)
* Guanine ribonucleotide biosynthesis, IMP => GDP,GTP (M00050)
* Pyrimidine ribonucleotide biosynthesis, UMP => UDP/UTP,CDP/CTP (M00052)
* Deoxyribonucleotide biosynthesis, ADP/GDP/CDP/UDP => dATP/dGTP/dCTP/dUTP (M00053)
